Chloroalkane and chloroalkene degradation - Escherichia coli O17:K52:H18 UMN026 (ExPEC)
KEGG pathway eum00625
Organism: Escherichia coli O17:K52:H18 UMN026 (ExPEC) (Prokaryotes > Bacteria > Enterobacteria > Escherichia)
Derived from the reference map by orthology, which does not show that the pathway is active here.
Class: Metabolism > Xenobiotics biodegradation and metabolism

Reactions:
- trans-3-Chloro-2-propene-1-ol => trans-3-Chloroallyl aldehyde. trans-3-Chloro-2-propene-1-ol + NAD+ <=> trans-3-Chloroallyl aldehyde + NADH + H+ (R05233, EC 1.1.1.1). Catalysed by S-(hydroxymethyl)glutathione dehydrogenase / alcohol dehydrogenase: frmA (ECUMN_0399); acetaldehyde dehydrogenase / alcohol dehydrogenase: adhE (ECUMN_1538); alcohol dehydrogenase, propanol-preferring: adhP (ECUMN_1733); alcohol dehydrogenase: yiaY (ECUMN_4104).
- cis-3-Chloro-2-propene-1-ol => cis-3-Chloroallyl aldehyde. cis-3-Chloro-2-propene-1-ol + NAD+ <=> cis-3-Chloroallyl aldehyde + NADH + H+ (R05234, EC 1.1.1.1). Catalysed by S-(hydroxymethyl)glutathione dehydrogenase / alcohol dehydrogenase: frmA; acetaldehyde dehydrogenase / alcohol dehydrogenase: adhE; alcohol dehydrogenase, propanol-preferring: adhP; alcohol dehydrogenase: yiaY.

Compounds on the reference map, across all species:
CO2; Acetyl-CoA; Glyoxylate; Formate; Formaldehyde; Acetaldehyde; Glycolate; Oxalate; 3-Oxopropanoate; CO; Ethylene glycol; Acetylene; Dichloromethane; Ethylene; Ethylene oxide; trans-1,3-Dichloropropene; cis-1,3-Dichloropropene; trans-3-Chloro-2-propene-1-ol; cis-3-Chloro-2-propene-1-ol; trans-3-Chloroallyl aldehyde; trans-3-Chloroacrylic acid; cis-3-Chloroacrylic acid; 1,2-Dichloroethane; 2-Chloroethanol; Chloroacetaldehyde; Chloroacetic acid; Tetrachloroethene; Trichloroethene; trans-1,2-Dichloroethene; cis-1,2-Dichloroethene; Vinyl chloride; Trichloroethanol; TCE epoxide; Dichloroacetate; Trichloroacetate; Chloral; cis-3-Chloroallyl aldehyde; 1,1,1-Trichloroethane; 1,1-Dichloroethane; Chloroethane; Chloroethylene oxide; 2-Hydroxyethyl-CoM; 2-Chloro-2-hydroxyethyl-CoM

Related pathways:
- Pyruvate metabolism; Glyoxylate and dicarboxylate metabolism; Methane metabolism
